One subsystem of AGORA2 Salmonella enterica subsp enterica serovar Newport str Levine 15, a genome-scale metabolic model of Salmonella enterica subsp enterica serovar Newport str Levine 15, version 2.01: 3 reactions and 9 genes.

reaction | equation | compartment | EC | gene rule | PMID
Superoxide Dismutase | 2 proton + 2 superoxide → Hydrogen peroxide + O2 | cytosol | 1.15.1.1 | SEENLE15_RS23675 or (WP_000007299.1 or SEENLE15_RS13155) or SEENLE15_RS13105 or WP_000122632.1 | -
hydrogen peroxide reductase (thioredoxin) | Hydrogen peroxide + Reduced thioredoxin → 2 Water + Oxidized thioredoxin | cytosol | 1.11.1.7 | SEENLE15_RS24415 | -
Hydrogen-Peroxide:Hydrogen-Peroxide Oxidoreductase Ec:1.11.1.6 | 2 Hydrogen peroxide → 2 Water + O2 | cytosol | 1.11.1.6 | (SEENLE15_RS13730 or WP_000019104.1 or SEENLE15_RS23420) or (SEENLE15_RS13730 or SEENLE15_RS23420 or WP_000019104.1) | -

Subsystem: ROS detoxification